One subsystem of Results_151012_glucose_0.25_iMM904_NADcorrected_1127_FTHFLm_YPD (tlawrence3/Tasmanian-Devil), a genome-scale metabolic model of Saccharomyces cerevisiae S288C: 10 reactions and 19 genes.
The model file names no subsystems; reactions are grouped by the subsystem or pathway that their identifiers have in BiGG, VMH, KEGG or MetaCyc, so a group may be only a fragment of its pathway.

1. Enolase, EC 4.2.1.11
   D Glycerate 2 phosphate <-> H2O + Phosphoenolpyruvate  (cytosol)
   Genes: ERR2 [YPL281C] or ENO1 [YGR254W] or ENO2 [YHR174W] or ERR1 [YOR393W] or ERR3 [YMR323W]

2. Pyruvate kinase, EC 2.7.1.40
   ADP + H + Phosphoenolpyruvate -> ATP + Pyruvate  (cytosol)
   Genes: CDC19 [YAL038W] or PYK2 [YOR347C]

3. Glucose 6 phosphate isomerase, EC 5.3.1.9
   beta D glucose 6 phosphate <-> D Fructose 6 phosphate  (cytosol)
   Genes: PGI1 [YBR196C]

4. Phosphofructokinase, EC 2.7.1.11
   ATP + D Fructose 6 phosphate -> ADP + D Fructose 1 6 bisphosphate + H  (cytosol)
   Genes: PFK1 [YGR240C] and PFK2 [YMR205C]

5. Fructose-bisphosphate aldolase, EC 4.1.2.13
   D Fructose 1 6 bisphosphate <-> Dihydroxyacetone_phosphate + Glyceraldehyde 3 phosphate  (cytosol)
   Genes: FBA1 [YKL060C]

6. Triose-phosphate isomerase, EC 5.3.1.1
   Dihydroxyacetone_phosphate <-> Glyceraldehyde 3 phosphate  (cytosol)
   Genes: TPI1 [YDR050C]

7. Glyceraldehyde-3-phosphate dehydrogenase, EC 1.2.1.12, 1.2.1.59
   Glyceraldehyde 3 phosphate + NAD+ + Phosphate <-> 3 Phospho D glyceroyl phosphate + H + Nicotinamide adenine dinucleotide reduced  (cytosol)
   Genes: TDH1 [YJL052W] or TDH2 [YJR009C] or TDH3 [YGR192C]

8. Phosphoglycerate kinase, EC 2.7.2.3
   3 Phospho D glycerate + ATP <-> 3 Phospho D glyceroyl phosphate + ADP  (cytosol)
   Genes: PGK1 [YCR012W]

9. Glucose-6-phosphate isomerase, EC 5.3.1.9
   D Glucose 6 phosphate <-> D Fructose 6 phosphate  (cytosol)
   Genes: PGI1 [YBR196C]

10. Phosphoglycerate mutase, EC 5.4.2.1, 5.4.2.11, 5.4.2.12
   D Glycerate 2 phosphate <-> 3 Phospho D glycerate  (cytosol)
   Genes: GPM1 [YKL152C] or GPM2 [YDL021W] or GPM3 [YOL056W]

Genes: ERR2, ENO1, ENO2, ERR1, ERR3, FBA1, PGI1, TDH1, TDH2, TDH3, PFK1, PFK2, PGK1, GPM1, GPM2, GPM3, CDC19, PYK2, TPI1

Subsystem: Glycolysis / Gluconeogenesis